One subsystem of SRR9275018.asm1 (Gibbons-Lab/2021_microbiome_course_data), a genome-scale metabolic model of an organism or community that the file does not name: 14 reactions and 12 genes.
The model file names no subsystems; reactions are grouped by the subsystem or pathway that their identifiers have in BiGG, VMH, KEGG or MetaCyc, so a group may be only a fragment of its pathway.

reaction | equation | compartment | EC | gene rule | PMID
Sedoheptulose 1,7-bisphosphate D-glyceraldehyde-3-phosphate-lyase | Sedoheptulose 1,7-bisphosphate ⇌ Dihydroxyacetone phosphate + D-Erythrose 4-phosphate | cytosol | 4.1.2.13 | k141_2_137 | -
Transaldolase | Glyceraldehyde 3-phosphate + Sedoheptulose 7-phosphate ⇌ D-Erythrose 4-phosphate + D-Fructose 6-phosphate | cytosol | 2.2.1.2 | k141_41_80 | -
Transketolase | D-Erythrose 4-phosphate + D-Xylulose 5-phosphate ⇌ D-Fructose 6-phosphate + Glyceraldehyde 3-phosphate | cytosol | 2.2.1.1 | k141_41_81 | -
Transketolase | Alpha-D-Ribose 5-phosphate + D-Xylulose 5-phosphate ⇌ Glyceraldehyde 3-phosphate + Sedoheptulose 7-phosphate | cytosol | 2.2.1.1 | k141_41_81 | -
Glucose 6-phosphate dehydrogenase | D-Glucose 6-phosphate + NADP+ ⇌ 6-phospho-D-glucono-1,5-lactone + H+ + NADPH | cytosol | 1.1.1.363, 1.1.1.49 | k141_2_45 | -
6-phosphogluconolactonase | 6-phospho-D-glucono-1,5-lactone + H2O → 6-Phospho-D-gluconate + H+ | cytosol | 3.1.1.31 | k141_18_107 or k141_2_45 or k141_2_47 | -
6-phosphogluconate dehydratase | 6-Phospho-D-gluconate → 2-Dehydro-3-deoxy-D-gluconate 6-phosphate + H2O | cytosol | 4.2.1.12 | k141_19_8 | -
2-dehydro-3-deoxy-phosphogluconate aldolase | 2-Dehydro-3-deoxy-D-gluconate 6-phosphate → Glyceraldehyde 3-phosphate + Pyruvate | cytosol | 4.1.2.14, 4.1.2.55 | - | -
Phosphogluconate dehydrogenase | 6-Phospho-D-gluconate + NADP+ → CO2 + NADPH + D-Ribulose 5-phosphate | cytosol | 1.1.1.351, 1.1.1.44 | k141_2_48 | -
Ribulose 5-phosphate 3-epimerase | D-Ribulose 5-phosphate ⇌ D-Xylulose 5-phosphate | cytosol | 5.1.3.1 | k141_41_119 | -
Phosphoketolase (xylulose-5-phosphate utilizing) | Phosphate + D-Xylulose 5-phosphate → Acetyl phosphate + Glyceraldehyde 3-phosphate + H2O | cytosol | - | k141_28_4 | -
Ribose-5-phosphate isomerase | Alpha-D-Ribose 5-phosphate ⇌ D-Ribulose 5-phosphate | cytosol | 5.3.1.6 | k141_64_26 | -
Glucose 6 phosphate isomerase | D-Glucose 6-phosphate ⇌ Beta D glucose 6 phosphate | cytosol | 5.1.3.15, 5.3.1.9 | k141_24_37 | -
Beta-D-Glucose-6-phosphate NADP+ 1-oxoreductase | Beta D glucose 6 phosphate + NADP+ → 6-phospho-D-glucono-1,5-lactone + H+ + NADPH | cytosol | 1.1.1.363, 1.1.1.49 | k141_2_45 | -

Subsystem: Pentose phosphate pathway